One subsystem of PlantCoreMetabolism v1.3.0 (cropsinsilico/tissue-specific-FBA-models), a genome-scale metabolic model of an organism or community that the file does not name: 26 reactions and 93 genes.

- H2O + Fumarate <-> L-Malate in the c1. FUMHYDR-RXN:Fumarate hydratase (EC 4.2.1.2), encoded by Glyma.02G015700 or Glyma.10G016200 or Glyma.11G155200 or Glyma.02G015800.
- L-Malate + NAD <-> NADH + H+ + OXALACETIC_ACID in the c1. MALATE-DEH-RXN:Malate dehydrogenase (EC 1.1.1.37), encoded by Glyma.11G043900 or Glyma.12G159300 or Glyma.13G104800 or Glyma.08G063800 or Glyma.05G026300 or Glyma.17G100600 or Glyma.01G197700 or Glyma.17G100600 or Glyma.07G185400 or Glyma.06G231500 or Glyma.10G006500 or Glyma.02G005500 or Glyma.05G026300 or Glyma.08G063800 or Glyma.12G159300 or Glyma.11G043900 or Glyma.05G026300 or Glyma.11G043900 or Glyma.13G104800 or Glyma.07G113600 or Glyma.07G185400 or Glyma.01G197700 or Glyma.17G100600 or Glyma.06G231500 or Glyma.10G006500 or Glyma.07G185400 or Glyma.02G005500 or Glyma.07G113600 or Glyma.08G063800.
- 2-KETOGLUTARATE + L-ASPARTATE <-> OXALACETIC_ACID + L-Glutamate in the c1. ASPAMINOTRANS-RXN:Aspartate aminotransferase (EC 2.6.1.1), encoded by Glyma.12G129700 or Glyma.18G019100 or Glyma.05G181000 or Glyma.06G082400 or Glyma.04G080700 or Glyma.03G037700 or Glyma.14G111800 or Glyma.06G275700 or Glyma.17G216000 or Glyma.08G138800 or Glyma.18G177700 or Glyma.11G238200 or Glyma.11G238300 or Glyma.01G131100.
- Citrate <-> H2O + CIS-ACONITATE in the c1. ACONITATEDEHYDR-RXN:Aconitate hydratase (EC 4.2.1.3), encoded by Glyma.03G135100 or Glyma.14G105300 or Glyma.20G036700 or Glyma.01G053900 or Glyma.12G193800 or Glyma.11G080600 or Glyma.12G098900 or Glyma.01G216100 or Glyma.13G308700 or Glyma.06G305700 or Glyma.11G165500 or Glyma.01G162800 or Glyma.12G171900 or Glyma.19G065100.
- CIS-ACONITATE + H2O <-> THREO-DS-ISO-CITRATE in the c1. ACONITATEHYDR-RXN:NIL (EC 4.2.1.3), encoded by Glyma.12G193800 or Glyma.13G308700 or Glyma.03G135100 or Glyma.20G036700 or Glyma.11G080600 or Glyma.14G105300 or Glyma.06G305700 or Glyma.01G216100 or Glyma.12G098900 or Glyma.01G053900 or Glyma.01G162800 or Glyma.19G065100 or Glyma.11G165500 or Glyma.12G171900.
- THREO-DS-ISO-CITRATE + NADP <-> 2-KETOGLUTARATE + NADPH + CARBON-DIOXIDE in the c1. ISOCITDEH-RXN:Isocitrate dehydrogenase (NADP+) (EC 1.1.1.42), encoded by Glyma.08G160500 or Glyma.02G241200 or Glyma.14G211000 or Glyma.05G005300 or Glyma.19G005100 or Glyma.15G266700.
- Pi + SUC-COA + 0.2 aADP + 0.8 ADP -> 0.1 aATP + CO-A + 0.9 ATP + 0.1 H+ + Succinate in the m1. SUCCCOASYN-RXN:Succinate--CoA ligase (ADP-forming) (EC 6.2.1.5), encoded by Glyma.10G039000 or Glyma.04G142900 or Glyma.16G213200 or Glyma.13G125400 or Glyma.18G157500 or Glyma.09G164900.
- Succinate [m1] + UBIQUINONE [mi1] -> Fumarate [m1] + UBIQUINOL [mi1]. SUCCINATE-DEHYDROGENASE-UBIQUINONE-RXN:Succinate dehydrogenase (ubiquinone) (EC 1.3.5.1), encoded by Glyma.06G305600 or Glyma.11G067800 or Glyma.04G178000 or Glyma.14G081700 or Glyma.06G185100 or Glyma.16G066200 or Glyma.16G026500 or Glyma.07G057500 or Glyma.01G175600 or Glyma.02G057400 or Glyma.04G178200 or Glyma.17G243600 or Glyma.04G179700 or Glyma.12G099000 or Glyma.20G018300.
- H2O + Fumarate <-> L-Malate in the m1. FUMHYDR-RXN:Fumarate hydratase (EC 4.2.1.2), encoded by Glyma.02G015700 or Glyma.10G016200 or Glyma.11G155200 or Glyma.02G015800.
- L-Malate + NAD <-> H+ + NADH + OXALACETIC_ACID in the m1. MALATE-DEH-RXN:Malate dehydrogenase (EC 1.1.1.37), encoded by Glyma.11G043900 or Glyma.12G159300 or Glyma.13G104800 or Glyma.08G063800 or Glyma.05G026300 or Glyma.17G100600 or Glyma.01G197700 or Glyma.17G100600 or Glyma.07G185400 or Glyma.06G231500 or Glyma.10G006500 or Glyma.02G005500 or Glyma.05G026300 or Glyma.08G063800 or Glyma.12G159300 or Glyma.11G043900 or Glyma.05G026300 or Glyma.11G043900 or Glyma.13G104800 or Glyma.07G113600 or Glyma.07G185400 or Glyma.01G197700 or Glyma.17G100600 or Glyma.06G231500 or Glyma.10G006500 or Glyma.07G185400 or Glyma.02G005500 or Glyma.07G113600 or Glyma.08G063800.
- L-ASPARTATE + 2-KETOGLUTARATE <-> L-Glutamate + OXALACETIC_ACID in the m1. ASPAMINOTRANS-RXN:Aspartate aminotransferase (EC 2.6.1.1), encoded by Glyma.12G129700 or Glyma.18G019100 or Glyma.05G181000 or Glyma.06G082400 or Glyma.04G080700 or Glyma.03G037700 or Glyma.14G111800 or Glyma.06G275700 or Glyma.17G216000 or Glyma.08G138800 or Glyma.18G177700 or Glyma.11G238200 or Glyma.11G238300 or Glyma.01G131100.
- H2O + OXALACETIC_ACID + ACETYL-COA -> H+ + Citrate + CO-A in the m1. CITSYN-RXN:Citrate (si)-synthase (EC 2.3.3.1), encoded by Glyma.08G157700 or Glyma.18G104400 or Glyma.15G268500 or Glyma.08G311200 or Glyma.14G026400 or Glyma.02G288500.
- Citrate <-> CIS-ACONITATE + H2O in the m1. ACONITATEDEHYDR-RXN:Aconitate hydratase (EC 4.2.1.3), encoded by Glyma.03G135100 or Glyma.14G105300 or Glyma.20G036700 or Glyma.01G053900 or Glyma.12G193800 or Glyma.11G080600 or Glyma.12G098900 or Glyma.01G216100 or Glyma.13G308700 or Glyma.06G305700 or Glyma.11G165500 or Glyma.01G162800 or Glyma.12G171900 or Glyma.19G065100.
- CIS-ACONITATE + H2O <-> THREO-DS-ISO-CITRATE in the m1. ACONITATEHYDR-RXN:NIL (EC 4.2.1.3), encoded by Glyma.12G193800 or Glyma.13G308700 or Glyma.03G135100 or Glyma.20G036700 or Glyma.11G080600 or Glyma.14G105300 or Glyma.06G305700 or Glyma.01G216100 or Glyma.12G098900 or Glyma.01G053900 or Glyma.01G162800 or Glyma.19G065100 or Glyma.11G165500 or Glyma.12G171900.
- NADP + THREO-DS-ISO-CITRATE <-> 2-KETOGLUTARATE + NADPH + CARBON-DIOXIDE in the m1. ISOCITDEH-RXN:Isocitrate dehydrogenase (NADP+) (EC 1.1.1.42), encoded by Glyma.08G160500 or Glyma.02G241200 or Glyma.14G211000 or Glyma.05G005300 or Glyma.19G005100 or Glyma.15G266700.
- Succinate [m1] + UBIQUINONE [mc1] -> Fumarate [m1] + UBIQUINOL [mc1]. SUCCINATE-DEHYDROGENASE-UBIQUINONE-RXN:Succinate dehydrogenase (ubiquinone) (EC 1.3.5.1), encoded by Glyma.06G305600 or Glyma.11G067800 or Glyma.04G178000 or Glyma.14G081700 or Glyma.06G185100 or Glyma.16G066200 or Glyma.16G026500 or Glyma.07G057500 or Glyma.01G175600 or Glyma.02G057400 or Glyma.04G178200 or Glyma.17G243600 or Glyma.04G179700 or Glyma.12G099000 or Glyma.20G018300.
- NADP + THREO-DS-ISO-CITRATE <-> 2-KETOGLUTARATE + NADPH + CARBON-DIOXIDE in the compartment x1. ISOCITDEH-RXN:Isocitrate dehydrogenase (NADP+) (EC 1.1.1.42), encoded by Glyma.08G160500 or Glyma.02G241200 or Glyma.14G211000 or Glyma.05G005300 or Glyma.19G005100 or Glyma.15G266700.
- 2-KETOGLUTARATE + L-ASPARTATE <-> OXALACETIC_ACID + L-Glutamate in the compartment x1. ASPAMINOTRANS-RXN:Aspartate aminotransferase (EC 2.6.1.1), encoded by Glyma.12G129700 or Glyma.18G019100 or Glyma.05G181000 or Glyma.06G082400 or Glyma.04G080700 or Glyma.03G037700 or Glyma.14G111800 or Glyma.06G275700 or Glyma.17G216000 or Glyma.08G138800 or Glyma.18G177700 or Glyma.11G238200 or Glyma.11G238300 or Glyma.01G131100.
- L-Malate + NAD <-> NADH + H+ + OXALACETIC_ACID in the compartment x1. MALATE-DEH-RXN:Malate dehydrogenase (EC 1.1.1.37), encoded by Glyma.11G043900 or Glyma.12G159300 or Glyma.13G104800 or Glyma.08G063800 or Glyma.05G026300 or Glyma.17G100600 or Glyma.01G197700 or Glyma.17G100600 or Glyma.07G185400 or Glyma.06G231500 or Glyma.10G006500 or Glyma.02G005500 or Glyma.05G026300 or Glyma.08G063800 or Glyma.12G159300 or Glyma.11G043900 or Glyma.05G026300 or Glyma.11G043900 or Glyma.13G104800 or Glyma.07G113600 or Glyma.07G185400 or Glyma.01G197700 or Glyma.17G100600 or Glyma.06G231500 or Glyma.10G006500 or Glyma.07G185400 or Glyma.02G005500 or Glyma.07G113600 or Glyma.08G063800.
- H2O + OXALACETIC_ACID + ACETYL-COA -> CO-A + Citrate + H+ in the compartment x1. CITSYN-RXN:Citrate (si)-synthase (EC 2.3.3.1), encoded by Glyma.08G157700 or Glyma.18G104400 or Glyma.15G268500 or Glyma.08G311200 or Glyma.14G026400 or Glyma.02G288500.
- 2-KETOGLUTARATE + L-ASPARTATE <-> L-Glutamate + OXALACETIC_ACID in the compartment p1. ASPAMINOTRANS-RXN:Aspartate aminotransferase (EC 2.6.1.1), encoded by Glyma.12G129700 or Glyma.18G019100 or Glyma.05G181000 or Glyma.06G082400 or Glyma.04G080700 or Glyma.03G037700 or Glyma.14G111800 or Glyma.06G275700 or Glyma.17G216000 or Glyma.08G138800 or Glyma.18G177700 or Glyma.11G238200 or Glyma.11G238300 or Glyma.01G131100.
- L-Malate + NAD <-> OXALACETIC_ACID + H+ + NADH in the compartment p1. MALATE-DEH-RXN:Malate dehydrogenase (EC 1.1.1.37), encoded by Glyma.11G043900 or Glyma.12G159300 or Glyma.13G104800 or Glyma.08G063800 or Glyma.05G026300 or Glyma.17G100600 or Glyma.01G197700 or Glyma.17G100600 or Glyma.07G185400 or Glyma.06G231500 or Glyma.10G006500 or Glyma.02G005500 or Glyma.05G026300 or Glyma.08G063800 or Glyma.12G159300 or Glyma.11G043900 or Glyma.05G026300 or Glyma.11G043900 or Glyma.13G104800 or Glyma.07G113600 or Glyma.07G185400 or Glyma.01G197700 or Glyma.17G100600 or Glyma.06G231500 or Glyma.10G006500 or Glyma.07G185400 or Glyma.02G005500 or Glyma.07G113600 or Glyma.08G063800.
- H2CO3 + 0.3 H+ + PHOSPHO-ENOL-PYRUVATE -> OXALACETIC_ACID + 0.7 Pi + 0.3 aPi in the c1. PEPCARBOX-RXN:Phosphoenolpyruvate carboxylase (EC 4.1.1.31), encoded by Glyma.06G229900 or Glyma.12G210600 or Glyma.02G118400 or Glyma.06G277500 or Glyma.10G205500 or Glyma.13G290700 or Glyma.02G117700 or Glyma.13G270400 or Glyma.01G091000 or Glyma.02G117600 or Glyma.02G130700 or Glyma.02G118200 or Glyma.02G117900 or Glyma.12G161300 or Glyma.02G117500 or Glyma.12G229400.
- NADP + THREO-DS-ISO-CITRATE <-> 2-KETOGLUTARATE + NADPH + CARBON-DIOXIDE in the m2. ISOCITDEH-RXN:Isocitrate dehydrogenase (NADP+) (EC 1.1.1.42), encoded by Glyma.08G160500 or Glyma.02G241200 or Glyma.14G211000 or Glyma.05G005300 or Glyma.19G005100 or Glyma.15G266700.
- NADP + THREO-DS-ISO-CITRATE <-> NADPH + CARBON-DIOXIDE + 2-KETOGLUTARATE in the compartment x2. ISOCITDEH-RXN:Isocitrate dehydrogenase (NADP+) (EC 1.1.1.42), encoded by Glyma.08G160500 or Glyma.02G241200 or Glyma.14G211000 or Glyma.05G005300 or Glyma.19G005100 or Glyma.15G266700.
- THREO-DS-ISO-CITRATE + NADP <-> 2-KETOGLUTARATE + NADPH + CARBON-DIOXIDE in the c2. ISOCITDEH-RXN:Isocitrate dehydrogenase (NADP+) (EC 1.1.1.42), encoded by Glyma.08G160500 or Glyma.02G241200 or Glyma.14G211000 or Glyma.05G005300 or Glyma.19G005100 or Glyma.15G266700.

Subsystem: TCAcyclevariationIV